One subsystem of Path2Models BMID000000141774, a genome-scale metabolic model of Polaromonas sp. (strain JS666 / ATCC BAA-500): 5 reactions and 11 genes.
The model assigns no subsystems; reactions are grouped by the KEGG pathway of their KEGG reaction, so a group may be only a fragment of its pathway. Arrows are two-way because the pipeline did not curate directions.

1. Phosphonoacetate phosphonohydrolase, EC 3.11.1.2
   H2O + hydrogen phosphonatoacetate(2-) <=> H(+) + acetate + phosphate  (intracellular)
   Genes: Bpro_0085 or Bpro_0099 or MetaCyc_GHI4_3941_MONOMER or MetaCyc_GHI4_5410_MONOMER

2. acetyl-CoA:demethylphosphinothricin N-acetyltransferase, EC 2.3.1.-
   H(+) + CoA + N-acetyl demethylphosphinothricin <=> acetyl-CoA(4-) + demethyl-phosphinothricin  (intracellular)
   Genes: Bpro_1689 or Bpro_3435

3. R04249, EC 1.1.99.-
   (2-aminoethyl)phosphonic acid zwitterion <=> 1-hydroxy-2-aminoethylphosphonic acid  (intracellular)
   Genes: Bpro_5304

4. (2-Aminoethyl)phosphonate:pyruvate aminotransferase, EC 2.6.1.37
   (2-aminoethyl)phosphonic acid zwitterion + pyruvate <=> L-alanine zwitterion + phosphonoacetaldehyde  (intracellular)
   Genes: Bpro_3216 or Bpro_4697 or MetaCyc_GHI4_3937_MONOMER or MetaCyc_GHI4_5415_MONOMER

5. 2-Phosphonoacetaldehyde phosphonohydrolase, EC 3.11.1.1
   H2O + phosphonoacetaldehyde <=> H(+) + acetaldehyde + phosphate  (intracellular)
   Genes: MetaCyc_GHI4_5415_MONOMER

Genes: Bpro_0085, Bpro_0099, MetaCyc_GHI4_3941_MONOMER, MetaCyc_GHI4_5410_MONOMER, Bpro_1689, Bpro_3435, Bpro_5304, Bpro_3216, Bpro_4697, MetaCyc_GHI4_3937_MONOMER, MetaCyc_GHI4_5415_MONOMER

Subsystem: Phosphonate and phosphinate metabolism